Neurona_GABA_Angarita2024 (gibbslab/GSMs): Fatty acid oxidation
Organism: Homo sapiens
61 reactions and 25 genes.

reaction | equation | compartment | EC | gene rule | PMID
r1255: Long-Chain-Fatty-Acid---Coa Ligase | ATP + CoA + Octadecenoate (N-C18:1) => AMP + Diphosphate + Octadecenoyl Coenzyme A (N-C18:1 Coenzyme A) | endoplasmic reticulum | 6.2.1.3 | ACSL4 or ACSL3 or ACSBG2 or SLC27A2 or ACSL1 or ACSL6 or ACSL5 | 8584017
r1259: Long-Chain-Fatty-Acid---Coa Ligase | ATP + CoA + Alpha-Linolenate => AMP + Diphosphate + Gamma-Linolenoyl Coenzyme A | endoplasmic reticulum | 6.2.1.3 | ACSL4 or ACSL3 or ACSBG2 or SLC27A2 or ACSL1 or ACSL6 or ACSL5 | 8584017
RE2912M: Long-Chain-Fatty-Acid- Coenzyme A Ligase | CoA + ATP + Hexadecenoate (N-C16:1) => AMP + Diphosphate + Palmitoleyl Coenzyme A | mitochondrion | 6.2.1.3 | ACSL4 or ACSL3 or ACSL1 or ACSL5 or ACSL6 | 10479480, 9784915
RE3074X: Long-Chain-Fatty-Acid- Coenzyme A Ligase | CoA + ATP + Pristanic Acid <=> AMP + Diphosphate + (2S)-Pristanoyl Coenzyme A | peroxisome | 6.2.1.3 | SLC27A2 or ACSL4 or ACSL3 or ACSL1 or ACSL5 or ACSL6 | 11060359, 11356164
RE2759X: Alpha-Methylacyl Coenzyme A Racemase | (2S)-Pristanoyl Coenzyme A <=> (2R)-Pristanoyl Coenzyme A | peroxisome | 5.1.99.4 | AMACR | 11060344, 11060359
HMR_3491: Alpha-Methylacyl Coenzyme A Racemase | (2R)-Pristanoyl Coenzyme A <=> Pristanoyl Coenzyme A | peroxisome | 5.1.99.4 | AMACR | 11060344, 11060359, 7649182
RE3114R: Long-Chain-Fatty-Acid- Coenzyme A Ligase | ATP + CoA + Alpha-Linolenate <=> AMP + Diphosphate + Alpha-Linolenoyl Coenzyme A | endoplasmic reticulum | 6.2.1.3 | SLC27A2 or ACSL4 or ACSL3 or ACSL1 or ACSL5 or ACSL6 | 10479480, 9784915
C3DCe: Transport of Malonyl Carnitine into Extra Cellular Space | Malonyl Carnitine [cytosol] => Malonyl Carnitine [extracellular space] | several | - | - | -
DCATDc: Transport of Decanoate (N-C10:0) by Diffusion | Decanoate (N-C10:0) [extracellular space] <=> Decanoate (N-C10:0) [cytosol] | several | - | SLC27A2 | -
DOCOSACTDr: Transport of Docosanoic Acid by Diffusion | Docosanoic Acid [cytosol] <=> Docosanoic Acid [endoplasmic reticulum] | several | - | - | 10331655, 11478365
FAOXC15ATPx: Fatty Acid Activation (C15), Peroxisomal | CoA + ATP + Pristanic Acid => AMP + Diphosphate + Pristanoyl Coenzyme A | peroxisome | - | SLC27A2 | 11591435, 10198260
SEBACACT: Activation of Sebacic Acidd | ATP + CoA + Sebacicacid => AMP + Diphosphate + Sebacoyl Coenzyme A | cytosol | - | - | -
C10DCc: Production of Sebacoylcarnitine | L-Carnitine + Sebacoyl Coenzyme A <=> CoA + Sebacoyl Carnitine | cytosol | - | CPT1A or CPT1B or CPT1C | 20173117
SUCCACT: Activation of Succinate | ATP + CoA + Succinate => AMP + Diphosphate + Succinyl Coenzyme A | cytosol | - | - | -
FAOXC4C4DCc: Succ->C4Dcc | L-Carnitine + Succinyl Coenzyme A <=> CoA + Succinyl Carnitine | cytosol | - | CPT1A or CPT1B or CPT1C | 15060085
HXCOAc: Acylcoa Hydrolase, Cytosolic | H2O + Hexanoyl Coenzyme A (N-C6:0Coenzyme A) <=> H+ + CoA + Hexanoate (N-C6:0) | cytosol | 3.1.2.2 | - | -
HXCOAx: Acylcoa Hydrolase, Peroxisome | H2O + Hexanoyl Coenzyme A (N-C6:0Coenzyme A) <=> H+ + CoA + Hexanoate (N-C6:0) | peroxisome | - | - | -
C160CPT2rbc: C160 Reverse | CoA + L-Palmitoylcarnitine <=> L-Carnitine + Palmitoyl Coenzyme A (N-C16:0 Coenzyme A) | cytosol | 2.3.1.21 | - | 21749716
r1400: Active Transport | Propanoyl Coenzyme A [cytosol] + L-Carnitine [mitochondrion] <=> Propanoyl Coenzyme A [mitochondrion] + L-Carnitine [cytosol] | several | - | - | 12133002, 4475632, 5810070
C100CPT1: Production of Decanoylcarnitine | L-Carnitine + Decanoyl Coenzyme A (N-C10:0 Coenzyme A) <=> CoA + Decanoyl Carnitine | cytosol | - | CPT1A or CPT1B or CPT1C | 18767270, 18075239
C101CPT1: Production of Decenoylcarnitine | L-Carnitine + Decenoyl Coenzyme A <=> CoA + Decenoyl Carnitine | cytosol | - | CPT1A or CPT1B or CPT1C | 7551818
C102CPT1: Production of Decadienoylcarnitine | L-Carnitine + Decadienoyl Coenzyme A <=> CoA + Decadienoyl Carnitine | cytosol | - | CPT1A or CPT1B or CPT1C | 19578400
C120CPT1: Production of Dodecanoylcarnitine | L-Carnitine + Lauroyl Coenzyme A <=> CoA + Lauroyl Carnitine | cytosol | - | CPT1A or CPT1B or CPT1C | 12828998, 9498103, 3955080
C121CPT1: Production of Dodecenoylcarnitine | L-Carnitine + Trans-Dodec-2-Enoyl Coenzyme A <=> CoA + Dodecenoyl Carnitine | cytosol | - | CPT1A or CPT1B or CPT1C | 18678604
C140CPT1: Production of Myristoylcarnitine | L-Carnitine + Myristoyl Coenzyme A <=> CoA + Tetradecenoylcarnitine(5) | cytosol | - | CPT1A or CPT1B or CPT1C | 19137688, 15653102, 12403251
HMR_2611: Carnitine O-Palmitoyltransferase | 2 H+ + L-Carnitine + 9E-Tetradecenoyl Coenzyme A <=> CoA + Tetradecenoylcarnitine(5) | cytosol | 2.3.1.21 | CPT1A or CPT1C or CPT1B | -
C141CPT1: Production of Tetradecenoylcarnitine | L-Carnitine + Tetradecenoyl Coenzyme A <=> CoA + Tetradecenoyl Carnitine | cytosol | - | CPT1A or CPT1B or CPT1C | 19327992, 18670371, 15466478, 11433098
C142CPT1: Production of Tetradecadienoylcarnitine | L-Carnitine + Tetradecadienoyl Coenzyme A <=> CoA + Tetradecadienoyl Carnitine | cytosol | - | CPT1A or CPT1B or CPT1C | 11433098
C181OHc: Production of 3-Hydroxyoctadecenoylcarnitinec | L-Carnitine + 3-Hydroxyoctadecenoyl Coenzyme A <=> CoA + 3-Hydroxy-Octadecenoyl Carnitine | cytosol | - | CPT1A or CPT1B or CPT1C | -
C30CPT1: Production of Propionylcarnitine | Propanoyl Coenzyme A + L-Carnitine <=> CoA + O-Propanoylcarnitine | cytosol | - | CPT1A or CPT1B or CPT1C | 20056909
C40CPT1: Production of Butyrylcarnitine | L-Carnitine + Butanoyl Coenzyme A <=> CoA + Butyryl Carnitine | cytosol | - | CPT1A or CPT1B or CPT1C | 20591710, 18175080
C60CPT1: Production of Hexanoylcarnitine | L-Carnitine + Hexanoyl Coenzyme A (N-C6:0Coenzyme A) <=> CoA + Hexanoyl Carnitine | cytosol | - | CPT1A or CPT1B or CPT1C | 8214594, 8496747, 8491807
C81CPT1: Production of Ocetenoylcarnitine | L-Carnitine + Octenoyl Coenzyme A <=> CoA + Octenoyl Carnitine | cytosol | - | CPT1A or CPT1B or CPT1C | -
OCTDECCPT1: Transport of Octadecenoyl Coenzyme A into Mitochondrial Matrix | L-Carnitine + Octadecenoyl Coenzyme A <=> CoA + Octadecenoyl Carnitine (Hypothetical, Position Of Double Bond Unknown) | cytosol | - | CPT1A or CPT1B or CPT1C | -
OCTDECCACT: Transport of Octadecenoyl Coenzyme A into Mitochondrial Matrix | Octadecenoyl Carnitine (Hypothetical, Position Of Double Bond Unknown) [cytosol] <=> Octadecenoyl Carnitine (Hypothetical, Position Of Double Bond Unknown) [mitochondrion] | several | - | SLC25A20 | -
OCTDECCPT2: Transport of Octadecenoyl Coenzyme A into Mitochondrial Matrix | CoA + Octadecenoyl Carnitine (Hypothetical, Position Of Double Bond Unknown) <=> L-Carnitine + Octadecenoyl Coenzyme A | mitochondrion | - | CPT2 | -
FAOXC181C181OHm: Fatty Acid Beta Oxidation (C18:1->C18:1Oh), Mitochondrial | H2O + FAD + Octadecenoyl Coenzyme A => FADH2 + 3-Hydroxyoctadecenoyl Coenzyme A | mitochondrion | - | ACADVL and HADHA | 9510849
HOCTDACBP: Transport of 3-Hydroxyoctadecenoylcoa from Mitochondria into the Cytosol | 3-Hydroxyoctadecenoyl Coenzyme A [mitochondrion] <=> 3-Hydroxyoctadecenoyl Coenzyme A [cytosol] | several | - | DBI | 20511713, 11859412, 16908521, 8001684
C181CPT2rbc: Carnitine Octadecenoyl Transferase | CoA + L-Oleoylcarnitine <=> L-Carnitine + Octadecenoyl Coenzyme A (N-C18:1 Coenzyme A) | cytosol | - | - | 21749716
HMR_2657: Carnitine O-Palmitoyltransferase | L-Carnitine + 13Z-Octadecenoyl Coenzyme A <=> CoA + L-Oleoylcarnitine | cytosol | 2.3.1.21 | CPT1A or CPT1C or CPT1B | -
HMR_2675: Carnitine O-Palmitoyltransferase | CoA + Nonadecanoylcarnitine <=> L-Carnitine + Nonadecanoyl Coenzyme A | cytosol | 2.3.1.21 | CPT1A or CPT1C or CPT1B | -
HMR_2699: Carnitine O-Palmitoyltransferase | CoA + Heneicosanoylcarnitine <=> L-Carnitine + Heneicosanoyl Coenzyme A | cytosol | 2.3.1.21 | CPT1A or CPT1C or CPT1B | -
HMR_2702: Carnitine O-Palmitoyltransferase | CoA + Docosanoylcarnitine <=> L-Carnitine + Docosanoyl Coenzyme A | cytosol | 2.3.1.21 | CPT1A or CPT1C or CPT1B | -
HMR_2711: Carnitine O-Palmitoyltransferase | CoA + Octadecatrienoylcarnitine <=> L-Carnitine + Alpha-Linolenoyl Coenzyme A | cytosol | 2.3.1.21 | CPT1A or CPT1C or CPT1B | -
FACOAL161: Fatty-Acid- Coenzyme A Ligase (Hexadecenoate) | ATP + CoA + Hexadecenoate (N-C16:1) <=> AMP + Diphosphate + Palmitoleyl Coenzyme A | cytosol | 3.1.2.14 | ACSL1 or ACSBG2 | -
ETHMALCOAc: Formation of Ethylmalonyl Coa | CO2 + Butanoyl Coenzyme A => H+ + Ethylmalonyl Coenzyme A | cytosol | - | - | 500826, 8283379, 22133302, 8725270
METHSUCCOAc: Formation of Methyl-Succinyl Coa | Ethylmalonyl Coenzyme A => Methyl-Succinyl Coenzyme A | cytosol | 1.1.1.27 | - | 8799296, 2094705
METHSUCC: Formation of Methyl-Succinate | H2O + Methyl-Succinyl Coenzyme A => H+ + CoA + Methyl-Succinate | cytosol | - | - | 8799296, 2094705
HMR_3170: Medium-Chain Acyl Coenzyme A Dehydrogenase | FAD + Heneicosanoyl Coenzyme A => FADH2 + (2E)-Heneicosenoyl Coenzyme A | mitochondrion | 1.3.8.7, 1.3.8.8, 1.3.8.9, 1.3.99.- | ACADVL or ACADL or ACADM or ACAD9 | -
HMR_3171: Enoyl Coenzyme A Hydratase | H2O + (2E)-Heneicosenoyl Coenzyme A => 3-Hydroxyheneicosanoyl Coenzyme A | mitochondrion | 4.2.1.17 | HADHA or ECHS1 | -
HMR_3172: 3-Hydroxyacyl Coenzyme A Dehydrogenase | NAD+ + 3-Hydroxyheneicosanoyl Coenzyme A => H+ + NADH + 3-Oxoheneicosanoyl Coenzyme A | mitochondrion | 1.1.1.35, 1.1.1.211 | HSD17B10 or HADHA or HADH | -
HMR_3173: Acetyl Coenzyme A C-Acyltransferase | CoA + 3-Oxoheneicosanoyl Coenzyme A => Acetyl Coenzyme A + Nonadecanoyl Coenzyme A | mitochondrion | 2.3.1.16, 1.1.1.211 | HADHA or HADHB or ACAA2 | -
HMR_3475: Choloyl Coenzyme A Hydrolase | Acetyl Coenzyme A + H2O => H+ + CoA + Acetate | peroxisome | 3.1.2.27 | ACOT8 | 10092594, 16756494
Boundary reactions, cytosol, both ways: Decenoyl Coenzyme A; Octenoyl Coenzyme A; Trans-Dodec-2-Enoyl Coenzyme A; Decadienoyl Coenzyme A; Octadecenoyl Coenzyme A; Tetradecadienoyl Coenzyme A; Tetradecenoyl Coenzyme A.
Boundary reactions, extracellular space, both ways: Decanoate (N-C10:0).

Genes: ACSL4, ACSL3, ACSBG2, SLC27A2, ACSL1, ACSL6, ACSL5, AMACR, CPT1A, CPT1B, CPT1C, ACADVL, HADHA, DBI, SLC25A20, CPT2, ACADL, ACADM, ACAD9, ECHS1, HSD17B10, HADH, HADHB, ACAA2, ACOT8